O-Antigen nucleotide sugar biosynthesis - Corynebacterium ulcerans 210932
KEGG pathway cun00541
Organism: Corynebacterium ulcerans 210932 (Prokaryotes > Bacteria > Actinomycetota > Corynebacterium)
Genes are placed on KEGG's reference pathway by orthology. The organism may not use every step.
Class: Metabolism > Glycan biosynthesis and metabolism

## dTDP-L-Rha biosynthesis, Glc-1P => dTDP-L-Rha (module M00793, complete in this genome)
Step 1: D-Glucose 1-phosphate => dTDP-glucose. dTTP + D-Glucose 1-phosphate <=> Diphosphate + dTDP-glucose (R02328, EC 2.7.7.24). Catalysed by glucose-1-phosphate thymidylyltransferase: rfbA (Cul210932_0290).
Step 2: dTDP-glucose => dTDP-4-oxo-6-deoxy-D-glucose. dTDP-glucose <=> dTDP-4-oxo-6-deoxy-D-glucose + H2O (R06513, EC 4.2.1.46). Catalysed by dTDP-glucose 4,6-dehydratase: rmlB (Cul210932_0292).
Step 3: dTDP-4-oxo-6-deoxy-D-glucose <=> dTDP-4-dehydro-beta-L-rhamnose (R06514, EC 5.1.3.13). Catalysed by dTDP-4-dehydrorhamnose 3,5-epimerase/reductase: rmlD (Cul210932_0291).
Step 4: dTDP-4-dehydro-beta-L-rhamnose => dTDP-L-rhamnose. dTDP-L-rhamnose + NADP+ <=> dTDP-4-dehydro-beta-L-rhamnose + NADPH + H+ (R02777, EC 1.1.1.133). Catalysed by dTDP-4-dehydrorhamnose 3,5-epimerase/reductase: rmlD.

## Further reactions
- UDP-glucose => UDP-glucuronate. UDP-glucose + H2O + 2 NAD+ <=> UDP-glucuronate + 2 NADH + 2 H+ (R00286, EC 1.1.1.22). Catalysed by UDPglucose 6-dehydrogenase: udgA (Cul210932_2142).
- D-Glucose 1-phosphate <=> UDP-glucose. UTP + D-Glucose 1-phosphate <=> Diphosphate + UDP-glucose (R00289, EC 2.7.7.9). Catalysed by UTP--glucose-1-phosphate uridylyltransferase: galU (Cul210932_0747).
- N-Acetyl-alpha-D-glucosamine 1-phosphate => UDP-N-acetyl-alpha-D-glucosamine. UTP + N-Acetyl-alpha-D-glucosamine 1-phosphate <=> Diphosphate + UDP-N-acetyl-alpha-D-glucosamine (R00416, EC 2.7.7.23). Catalysed by bifunctional UDP-N-acetylglucosamine pyrophosphorylase / glucosamine-1-phosphate N-acetyltransferase: glmU (Cul210932_0786).

## Other genes on the map
- galE (Cul210932_1394): UDP-glucose 4-epimerase [K01784; EC 5.1.3.2]
- glf (Cul210932_2180): UDP-galactopyranose mutase [K01854; EC 5.4.99.9]
- manA (Cul210932_0590): Mannose-6-phosphate isomerase [K01809; EC 5.3.1.8]
- manB2 (Cul210932_0588): Phosphomannomutase [K01840; EC 5.4.2.8]
- manB1 (Cul210932_0544): Phosphoglucomutase/phosphomannomutase [K01840; EC 5.4.2.8]
- pmmC (Cul210932_0228): Phosphoglucosamine mutase [K01840; EC 5.4.2.8]

## Modules complete in this genome
- dTDP-L-Rha biosynthesis, Glc-1P => dTDP-L-Rha (M00793)
